One subsystem of Generated by homology with MetaCyc database (JunGeng/Microbiota-D3), a genome-scale metabolic model of Fusobacterium mortiferum ATCC 9817: 3 reactions and 2 genes.

reaction | equation | compartment | EC | gene rule | PMID
dTDP kinase | ATP + dTDP → ADP + dTTP | system | 2.7.4.6 | C4N19_RS02010 | -
dCMP kinase | ATP + dCMP → ADP + dCDP | system | 2.7.4.25, 2.7.4.14, 2.7.4.13 | cmk | -
dCDP kinase | ATP + dCDP → ADP + dCTP | system | 2.7.4.6 | C4N19_RS02010 | -

Subsystem: pyrimidine deoxyribonucleotide phosphorylation